AGORA2 Bifidobacterium coryneforme DSM 20216: Galactose metabolism
Organism: Bifidobacterium coryneforme DSM 20216
9 reactions and 8 genes.

reaction | equation | compartment | EC | gene rule | PMID
2-dehydro-3-deoxy-6-phosphogalactonate aldolase | 2-Dehydro-3-deoxy-D-galactonate 6-phosphate <-> Glyceraldehyde 3-phosphate + Pyruvate | cytosol | 4.1.2.21 | g.244860.CDS.1333 | -
Tagatose-bisphosphate aldolase | D-Tagatose 1,6-biphosphate <-> Dihydroxyacetone phosphate + Glyceraldehyde 3-phosphate | cytosol | 4.1.2.40 | - | -
galactose-6-phosphate isomerase | 6-Phospho-D-galactose <-> D-Tagatose 6-phosphate | cytosol | 5.3.1.26 | g.244860.CDS.344 | -
b-galactosidase | H2O + Lactose -> D-Galactose + D-glucose | cytosol | 3.2.1.23 | (g.244860.CDS.204 or g.244860.CDS.1145) or (g.244860.CDS.1145 or g.244860.CDS.204) | -
Galactokinase | ATP + D-Galactose -> ADP + D-galactopyranose 1-phosphate + H+ | cytosol | 2.7.1.6 | g.244860.CDS.749 | -
Galactose-1-Phosphate Uridylyltransferase | D-galactopyranose 1-phosphate + H+ + UTP <-> Diphosphate + UDP-D-galactose(2-) | cytosol | 2.7.7.10, 2.7.7.64 | g.244860.CDS.940 | -
UDPglucose 4-Epimerase | UDPglucose <-> UDP-D-galactose(2-) | cytosol | 5.1.3.2 | g.244860.CDS.1086 | -
UDPglucose-Hexose-1-Phosphate Uridylyltransferase | D-galactopyranose 1-phosphate + UDPglucose <-> D-Glucose 1-phosphate + UDP-D-galactose(2-) | cytosol | 2.7.7.12 | - | -
UTP-Glucose-1-Phosphate Uridylyltransferase | D-Glucose 1-phosphate + H+ + UTP <-> Diphosphate + UDPglucose | cytosol | 2.7.7.9 | g.244860.CDS.994 | -